One subsystem of No description (dengxiao01/model_contorl), a genome-scale metabolic model of Corynebacterium glutamicum ATCC 13032: 3 reactions and 3 genes.
The model file names no subsystems; reactions are grouped by the subsystem or pathway that their identifiers have in BiGG, VMH, KEGG or MetaCyc, so a group may be only a fragment of its pathway.

reaction | equation | compartment | EC | gene rule | PMID
mnxr109723 | di-trans,octa-cis-undecaprenyl diphosphate + H2O <-> H(+) + di-trans,octa-cis-undecaprenyl phosphate + phosphate | generic compartment 1 | 3.6.1.27 | uppP;bacA;upk;Cgl1515;cg1710 | -
mnxr109725 | UMP + di-trans-octa-cis-undecaprenyl diphospho-N-acetyl-alpha-D-muramoyl-L-alanyl-D-glutamyl-meso-2,6-diaminopimeloyl-D-alanyl-D-alanine <-> UDP-N-acetyl-alpha-D-muramoyl-L-alanyl-gamma-D-glutamyl-meso-2,6-diaminopimeloyl-D-alanyl-D-alanine + di-trans,octa-cis-undecaprenyl phosphate | generic compartment 1 | 2.7.8.13 | mraY;Cgl2161;cg2372 | -
mnxr151860 | UDP + H(+) + di-trans-octa-cis-undecaprenyl diphospho-[N-acetyl-alpha-D-glucosaminyl-(1->4)]-N-acetyl-alpha-D-muramoyl-L-alanyl-D-glutamyl-meso-2,6-diaminopimeloyl-D-alanyl-D-alanine <-> UDP-N-acetyl-alpha-D-glucosamine + di-trans-octa-cis-undecaprenyl diphospho-N-acetyl-alpha-D-muramoyl-L-alanyl-D-glutamyl-meso-2,6-diaminopimeloyl-D-alanyl-D-alanine | generic compartment 1 | 2.4.1.227 | murG;Cgl2158;cg2369 | -

Subsystem: Peptidoglycan biosynthesis